Glyoxylate and dicarboxylate metabolism in Companilactobacillus crustorum
Subsystem of Lactobacillus crustorum strain LMG 23699 (Tjmoutinho/Lactobacillus), a genome-scale metabolic model of Companilactobacillus crustorum. It holds 5 reactions and 5 genes.
The model file names no subsystems; reactions are grouped by the subsystem or pathway that their identifiers have in BiGG, VMH, KEGG or MetaCyc, so a group may be only a fragment of its pathway.

reaction | equation | compartment | EC | gene rule | PMID
(3R)-3-Hydroxybutanoyl-CoA hydro-lyase | (R)-3-Hydroxybutanoyl-CoA <=> H2O + Crotonyl-CoA | cytosol | 4.2.1.55 | 392416_._3_._peg_._480 or 392416_._3_._peg_._481 | -
(R)-Glycerate:NAD+ oxidoreductase | NAD + Glycerate <=> NADH + H+ + Tartronate semialdehyde | cytosol | 1.1.1.60 | 392416_._3_._peg_._196 or 392416_._3_._peg_._196 | -
(R)-Glycerate:NADP+ oxidoreductase | NADP + Glycerate <=> NADPH + H+ + Tartronate semialdehyde | cytosol | 1.1.1.60 | 392416_._3_._peg_._196 or 392416_._3_._peg_._196 | -
glycine synthase | NAD + Glycine + Tetrahydrofolate <=> NADH + CO2 + NH3 + 5-10-Methylenetetrahydrofolate | cytosol | 1.4.4.2, 1.8.1.4, 2.1.2.10 | 392416_._3_._peg_._1527 | -
hydroxypyruvate carboxy-lyase (glycolaldehyde-forming) | H+ + Hydroxypyruvate <=> CO2 + Glycolaldehyde | cytosol | 4.1.1.40 | 392416_._3_._peg_._102 | -